Phenylalanine metabolism in Phocaeicola plebeius DSM 17135
Subsystem of . (ModelSEED/MicrobiomeNotebooks), a genome-scale metabolic model of Phocaeicola plebeius DSM 17135. It holds 3 reactions and 9 genes.
The model file names no subsystems; reactions are grouped by the subsystem or pathway that their identifiers have in BiGG, VMH, KEGG or MetaCyc, so a group may be only a fragment of its pathway.

reaction | equation | compartment | EC | gene rule | PMID
acetaldehyde:NAD+ oxidoreductase (CoA-acetylating) | NAD + CoA + Acetaldehyde <-> NADH + Acetyl-CoA + H+ | cytosol | 1.2.1.10 | CDLIDF_00425 or CDLIDF_02645 or CDLIDF_13060 | -
Phenylacetate:CoA ligase | ATP + CoA + PACT -> PPi + AMP + 2 H+ + Phenylacetyl-CoA | cytosol | 6.2.1.30 | CDLIDF_13900 | -
L-Phenylalanine:2-oxoglutarate aminotransferase | 2-Oxoglutarate + L-Phenylalanine <-> L-Glutamate + Phenylpyruvate | cytosol | 2.6.1.1, 2.6.1.5, 2.6.1.57 | CDLIDF_07995 or CDLIDF_09885 or CDLIDF_15195 or CDLIDF_17570 or CDLIDF_09885 or CDLIDF_16280 | -

Genes: CDLIDF_00425, CDLIDF_02645, CDLIDF_13060, CDLIDF_13900, CDLIDF_07995, CDLIDF_09885, CDLIDF_15195, CDLIDF_17570, CDLIDF_16280